filtered-Reactions.tbl (DriesClose/Validation-PaRMMoSaHN): NAD phosphorylation and dephosphorylation
Organism: an organism or community that the file does not name
6 reactions and 1 gene.

- ATP + NAD → H+ + ADP + NADP in the cytosol. ATP:NAD+ 2'-phosphotransferase (EC 2.7.1.23), encoded by EGBHEG_22080.
- NAD + GTP → H+ + NADP + GDP in the cytosol. NAD kinase (GTP) (EC 2.7.1.23), encoded by EGBHEG_22080.
- NAD + dATP → H+ + NADP + dADP in the cytosol. NAD kinase (dATP) (EC 2.7.1.23), encoded by EGBHEG_22080.
- NAD + dGTP → H+ + NADP + dGDP in the cytosol. NAD kinase (dGTP) (EC 2.7.1.23), encoded by EGBHEG_22080.
- NAD + dCTP → H+ + NADP + dCDP in the cytosol. NAD kinase (dCTP) (EC 2.7.1.23), encoded by EGBHEG_22080.
- NAD + TTP → H+ + NADP + dTDP in the cytosol. NAD kinase (dTTP) (EC 2.7.1.23), encoded by EGBHEG_22080.